# Styrene degradation - Burkholderia thailandensis 2002721723
KEGG pathway btq00643
Organism: Burkholderia thailandensis 2002721723 (Prokaryotes > Bacteria > Betaproteobacteria > Burkholderia)
Projected from a reference pathway through KEGG orthologs, so not all of it need apply to this organism.
Class: Metabolism > Xenobiotics biodegradation and metabolism

Reactions:
Homogentisate => 4-Maleylacetoacetate. Homogentisate + Oxygen <=> 4-Maleylacetoacetate (R02519, EC 1.13.11.5). Catalysed by homogentisate 1,2-dioxygenase: hmgA (BTQ_2535).
4-Maleylacetoacetate <=> 4-Fumarylacetoacetate (R03181, EC 5.2.1.2). Catalysed by maleylacetoacetate isomerase: maiA (BTQ_487).
4-Fumarylacetoacetate => Fumarate + Acetoacetate. Acetoacetate + Fumarate <=> 4-Fumarylacetoacetate + H2O (R01364, EC 3.7.1.2). Catalysed by fumarylacetoacetase: fahA (BTQ_2534); fumarylacetoacetate (FAA) hydrolase: BTQ_384.
Acrylamide => Acrylic acid. Acrylic acid + Ammonia <=> Acrylamide + H2O (R05551, EC 3.5.1.4). Catalysed by amidase: BTQ_1056, BTQ_3614, BTQ_4764, BTQ_4773, BTQ_5617, BTQ_4010.
Phenylacetaldehyde => Phenylacetic acid. Phenylacetaldehyde + NAD+ + H2O <=> Phenylacetic acid + NADH + H+ (R02536, EC 1.2.1.39). Catalysed by phenylacetaldehyde dehydrogenase: BTQ_3624, feaB (BTQ_4823), BTQ_69.
2-Phenylacetamide => Phenylacetic acid. 2-Phenylacetamide + H2O <=> Phenylacetic acid + Ammonia (R02540, EC 3.5.1.4). Catalysed by amidase: BTQ_1056, BTQ_3614, BTQ_4764, BTQ_4773, BTQ_5617, BTQ_4010.
